Unassigned in Staphylococcus aureus subsp aureus Mu3
Subsystem of AGORA2 Staphylococcus aureus subsp aureus Mu3, a genome-scale metabolic model of Staphylococcus aureus subsp aureus Mu3, version 2.01. It holds 5 reactions and 4 genes.

1. Propanoate:CoA ligase (AMP-forming) irreversible (r0318i)
   ATP + H+ + Propionate -> Propinol adenylate + Diphosphate  (cytosol)
   Genes: SAHV_RS09180

2. Propinol Adenylate:Coa Ligase (AMP-Forming) Ec:6.2.1.17 Ec:6.2.1.1 (r0220)
   Propinol adenylate + CoA <-> AMP + H+ + Propanoyl-CoA  (cytosol)
   Genes: SAHV_RS09180

3. ATP:(R)-Glycerate 3-Phosphotransferase Ec:2.7.1.31 (r0339)
   ATP + D-glycerate -> 3-Phospho-D-glycerate + ADP + H+  (cytosol)
   Genes: SAHV_RS13130 or SAHV_RS03940

4. Isocitrate:NADP+ Oxidoreductase (Decarboxylating) Ec:1.1.1.42 (r0422)
   Isocitrate + NADP+ <-> oxalatosuccinate(3-) + H+ + NADPH  (cytosol)
   Genes: SAHV_RS08955

5. Oxalosuccinate:NADP+ Oxidoreductase (Decarboxylating) Ec:1.1.1.42 (r0082)
   oxalatosuccinate(3-) + H+ -> 2-Oxoglutarate + CO2  (cytosol)
   Genes: SAHV_RS08955